# Fatty acid metabolism - Prochlorococcus marinus MIT 9312
KEGG pathway pmi01212
Organism: Prochlorococcus marinus MIT 9312 (Prokaryotes > Bacteria > Cyanobacteriota > Prochlorococcus)
The steps and any description are KEGG's general ones. This genome's genes are matched to them by orthology.
Class: Pathway map

## Fatty acid biosynthesis, elongation (module M00083, complete in this genome)
Step 1: Acetyl-[acyl-carrier protein] + Malonyl-[acyl-carrier protein] => Acetoacetyl-[acp]. Acetyl-[acyl-carrier protein] + Malonyl-[acyl-carrier protein] <=> Acetoacetyl-[acp] + CO2 + Acyl-carrier protein (R04355, EC 2.3.1.179). Catalysed by 3-oxoacyl-[acyl-carrier-protein] synthase II: PMT9312_1702.
Step 2: Acetoacetyl-[acp] => (3R)-3-Hydroxybutanoyl-[acyl-carrier protein]. (3R)-3-Hydroxybutanoyl-[acyl-carrier protein] + NADP+ <=> Acetoacetyl-[acp] + NADPH + H+ (R04533, EC 1.1.1.100). Catalysed by 3-oxoacyl-[acyl-carrier protein] reductase: PMT9312_0453.
Step 3: (3R)-3-Hydroxybutanoyl-[acyl-carrier protein] => But-2-enoyl-[acyl-carrier protein]. (3R)-3-Hydroxybutanoyl-[acyl-carrier protein] <=> But-2-enoyl-[acyl-carrier protein] + H2O (R04428, EC 4.2.1.59). Catalysed by 3-hydroxyacyl-[acyl-carrier-protein] dehydratase: PMT9312_1434.
Step 4: But-2-enoyl-[acyl-carrier protein] => Butyryl-[acp]. Butyryl-[acp] + NAD+ <=> But-2-enoyl-[acyl-carrier protein] + NADH + H+ (R04429, EC 1.3.1.9). Catalysed by enoyl-[acyl-carrier protein] reductase I: PMT9312_0284. Alternatively: Butyryl-[acp] + NADP+ <=> But-2-enoyl-[acyl-carrier protein] + NADPH + H+ (R04430, EC 1.3.1.10). Catalysed by enoyl-[acyl-carrier protein] reductase I: PMT9312_0284.
Step 5: Butyryl-[acp] + Malonyl-[acyl-carrier protein] => 3-Oxohexanoyl-[acp]. Butyryl-[acp] + Malonyl-[acyl-carrier protein] <=> 3-Oxohexanoyl-[acp] + CO2 + Acyl-carrier protein (R04952, EC 2.3.1.179). Catalysed by 3-oxoacyl-[acyl-carrier-protein] synthase II: PMT9312_1702.
Step 6: 3-Oxohexanoyl-[acp] => (3R)-3-Hydroxyhexanoyl-[acyl-carrier protein]. (3R)-3-Hydroxyhexanoyl-[acyl-carrier protein] + NADP+ <=> 3-Oxohexanoyl-[acp] + NADPH + H+ (R04953, EC 1.1.1.100). Catalysed by 3-oxoacyl-[acyl-carrier protein] reductase: PMT9312_0453.
Step 7: (3R)-3-Hydroxyhexanoyl-[acyl-carrier protein] => trans-Hex-2-enoyl-[acp]. (3R)-3-Hydroxyhexanoyl-[acyl-carrier protein] <=> trans-Hex-2-enoyl-[acp] + H2O (R04954, EC 4.2.1.59). Catalysed by 3-hydroxyacyl-[acyl-carrier-protein] dehydratase: PMT9312_1434.
Step 8: trans-Hex-2-enoyl-[acp] => Hexanoyl-[acp]. Hexanoyl-[acp] + NAD+ <=> trans-Hex-2-enoyl-[acp] + NADH + H+ (R04955, EC 1.3.1.9). Catalysed by enoyl-[acyl-carrier protein] reductase I: PMT9312_0284. Alternatively: Hexanoyl-[acp] + NADP+ <=> trans-Hex-2-enoyl-[acp] + NADPH + H+ (R04956, EC 1.3.1.10). Catalysed by enoyl-[acyl-carrier protein] reductase I: PMT9312_0284.
Step 9: Hexanoyl-[acp] + Malonyl-[acyl-carrier protein] => 3-Oxooctanoyl-[acp]. Hexanoyl-[acp] + Malonyl-[acyl-carrier protein] <=> 3-Oxooctanoyl-[acp] + CO2 + Acyl-carrier protein (R04957, EC 2.3.1.179). Catalysed by 3-oxoacyl-[acyl-carrier-protein] synthase II: PMT9312_1702.
Step 10: 3-Oxooctanoyl-[acp] => (3R)-3-Hydroxyoctanoyl-[acyl-carrier protein]. (3R)-3-Hydroxyoctanoyl-[acyl-carrier protein] + NADP+ <=> 3-Oxooctanoyl-[acp] + NADPH + H+ (R04536, EC 1.1.1.100). Catalysed by 3-oxoacyl-[acyl-carrier protein] reductase: PMT9312_0453.
Step 11: (3R)-3-Hydroxyoctanoyl-[acyl-carrier protein] => trans-Oct-2-enoyl-[acp]. (3R)-3-Hydroxyoctanoyl-[acyl-carrier protein] <=> trans-Oct-2-enoyl-[acp] + H2O (R04537, EC 4.2.1.59). Catalysed by 3-hydroxyacyl-[acyl-carrier-protein] dehydratase: PMT9312_1434.
Step 12: trans-Oct-2-enoyl-[acp] => Octanoyl-[acp]. Octanoyl-[acp] + NAD+ <=> trans-Oct-2-enoyl-[acp] + NADH + H+ (R04958, EC 1.3.1.9). Catalysed by enoyl-[acyl-carrier protein] reductase I: PMT9312_0284. Alternatively: Octanoyl-[acp] + NADP+ <=> trans-Oct-2-enoyl-[acp] + NADPH + H+ (R04959, EC 1.3.1.10). Catalysed by enoyl-[acyl-carrier protein] reductase I: PMT9312_0284.
Step 13: Octanoyl-[acp] + Malonyl-[acyl-carrier protein] => 3-Oxodecanoyl-[acp]. Octanoyl-[acp] + Malonyl-[acyl-carrier protein] <=> 3-Oxodecanoyl-[acp] + CO2 + Acyl-carrier protein (R04960, EC 2.3.1.179). Catalysed by 3-oxoacyl-[acyl-carrier-protein] synthase II: PMT9312_1702.
Step 14: 3-Oxodecanoyl-[acp] => (3R)-3-Hydroxydecanoyl-[acyl-carrier protein]. (3R)-3-Hydroxydecanoyl-[acyl-carrier protein] + NADP+ <=> 3-Oxodecanoyl-[acp] + NADPH (R04534, EC 1.1.1.100). Catalysed by 3-oxoacyl-[acyl-carrier protein] reductase: PMT9312_0453.
Step 15: (3R)-3-Hydroxydecanoyl-[acyl-carrier protein] => trans-Dec-2-enoyl-[acp]. (3R)-3-Hydroxydecanoyl-[acyl-carrier protein] <=> trans-Dec-2-enoyl-[acp] + H2O (R04535, EC 4.2.1.59). Catalysed by 3-hydroxyacyl-[acyl-carrier-protein] dehydratase: PMT9312_1434.
Step 16: trans-Dec-2-enoyl-[acp] => Decanoyl-[acp]. Decanoyl-[acp] + NAD+ <=> trans-Dec-2-enoyl-[acp] + NADH + H+ (R04961, EC 1.3.1.9). Catalysed by enoyl-[acyl-carrier protein] reductase I: PMT9312_0284. Alternatively: Decanoyl-[acp] + NADP+ <=> trans-Dec-2-enoyl-[acp] + NADPH + H+ (R04962, EC 1.3.1.10). Catalysed by enoyl-[acyl-carrier protein] reductase I: PMT9312_0284.
Step 17: Decanoyl-[acp] + Malonyl-[acyl-carrier protein] => 3-Oxododecanoyl-[acp]. Decanoyl-[acp] + Malonyl-[acyl-carrier protein] <=> 3-Oxododecanoyl-[acp] + CO2 + Acyl-carrier protein (R04963, EC 2.3.1.179). Catalysed by 3-oxoacyl-[acyl-carrier-protein] synthase II: PMT9312_1702.
Step 18: 3-Oxododecanoyl-[acp] => (3R)-3-Hydroxydodecanoyl-[acyl-carrier protein]. (3R)-3-Hydroxydodecanoyl-[acyl-carrier protein] + NADP+ <=> 3-Oxododecanoyl-[acp] + NADPH + H+ (R04964, EC 1.1.1.100). Catalysed by 3-oxoacyl-[acyl-carrier protein] reductase: PMT9312_0453.
Step 19: (3R)-3-Hydroxydodecanoyl-[acyl-carrier protein] => trans-Dodec-2-enoyl-[acp]. (3R)-3-Hydroxydodecanoyl-[acyl-carrier protein] <=> trans-Dodec-2-enoyl-[acp] + H2O (R04965, EC 4.2.1.59). Catalysed by 3-hydroxyacyl-[acyl-carrier-protein] dehydratase: PMT9312_1434.
Step 20: trans-Dodec-2-enoyl-[acp] => Dodecanoyl-[acyl-carrier protein]. Dodecanoyl-[acyl-carrier protein] + NAD+ <=> trans-Dodec-2-enoyl-[acp] + NADH + H+ (R04724, EC 1.3.1.9). Catalysed by enoyl-[acyl-carrier protein] reductase I: PMT9312_0284. Alternatively: Dodecanoyl-[acyl-carrier protein] + NADP+ <=> trans-Dodec-2-enoyl-[acp] + NADPH + H+ (R04725, EC 1.3.1.10). Catalysed by enoyl-[acyl-carrier protein] reductase I: PMT9312_0284.
Step 21: Dodecanoyl-[acyl-carrier protein] + Malonyl-[acyl-carrier protein] => 3-Oxotetradecanoyl-[acp]. Dodecanoyl-[acyl-carrier protein] + Malonyl-[acyl-carrier protein] <=> 3-Oxotetradecanoyl-[acp] + CO2 + Acyl-carrier protein (R04726, EC 2.3.1.179). Catalysed by 3-oxoacyl-[acyl-carrier-protein] synthase II: PMT9312_1702.
Step 22: 3-Oxotetradecanoyl-[acp] => (3R)-3-Hydroxytetradecanoyl-[acyl-carrier protein]. (3R)-3-Hydroxytetradecanoyl-[acyl-carrier protein] + NADP+ <=> 3-Oxotetradecanoyl-[acp] + NADPH + H+ (R04566, EC 1.1.1.100). Catalysed by 3-oxoacyl-[acyl-carrier protein] reductase: PMT9312_0453.
Step 23: (3R)-3-Hydroxytetradecanoyl-[acyl-carrier protein] => trans-Tetradec-2-enoyl-[acp]. (3R)-3-Hydroxytetradecanoyl-[acyl-carrier protein] <=> trans-Tetradec-2-enoyl-[acp] + H2O (R04568, EC 4.2.1.59). Catalysed by 3-hydroxyacyl-[acyl-carrier-protein] dehydratase: PMT9312_1434.
Step 24: trans-Tetradec-2-enoyl-[acp] => Tetradecanoyl-[acp]. Tetradecanoyl-[acp] + NAD+ <=> trans-Tetradec-2-enoyl-[acp] + NADH + H+ (R04966, EC 1.3.1.9). Catalysed by enoyl-[acyl-carrier protein] reductase I: PMT9312_0284. Alternatively: Tetradecanoyl-[acp] + NADP+ <=> trans-Tetradec-2-enoyl-[acp] + NADPH + H+ (R04967, EC 1.3.1.10). Catalysed by enoyl-[acyl-carrier protein] reductase I: PMT9312_0284.
Step 25: Tetradecanoyl-[acp] + Malonyl-[acyl-carrier protein] => 3-Oxohexadecanoyl-[acp]. Tetradecanoyl-[acp] + Malonyl-[acyl-carrier protein] <=> 3-Oxohexadecanoyl-[acp] + CO2 + Acyl-carrier protein (R04968, EC 2.3.1.179). Catalysed by 3-oxoacyl-[acyl-carrier-protein] synthase II: PMT9312_1702.
Step 26: 3-Oxohexadecanoyl-[acp] => (3R)-3-Hydroxypalmitoyl-[acyl-carrier protein]. (3R)-3-Hydroxypalmitoyl-[acyl-carrier protein] + NADP+ <=> 3-Oxohexadecanoyl-[acp] + NADPH + H+ (R04543, EC 1.1.1.100). Catalysed by 3-oxoacyl-[acyl-carrier protein] reductase: PMT9312_0453.
Step 27: (3R)-3-Hydroxypalmitoyl-[acyl-carrier protein] => trans-Hexadec-2-enoyl-[acp]. (3R)-3-Hydroxypalmitoyl-[acyl-carrier protein] <=> trans-Hexadec-2-enoyl-[acp] + H2O (R04544, EC 4.2.1.59). Catalysed by 3-hydroxyacyl-[acyl-carrier-protein] dehydratase: PMT9312_1434.
Step 28: trans-Hexadec-2-enoyl-[acp] => Hexadecanoyl-[acp]. Hexadecanoyl-[acp] + NAD+ <=> trans-Hexadec-2-enoyl-[acp] + NADH + H+ (R04969, EC 1.3.1.9). Catalysed by enoyl-[acyl-carrier protein] reductase I: PMT9312_0284. Alternatively: Hexadecanoyl-[acp] + NADP+ <=> trans-Hexadec-2-enoyl-[acp] + NADPH + H+ (R04970, EC 1.3.1.10). Catalysed by enoyl-[acyl-carrier protein] reductase I: PMT9312_0284.

## Fatty acid biosynthesis, initiation (module M00082, complete in this genome)
Step 1: Acetyl-CoA => Malonyl-CoA. ATP + Acetyl-CoA + HCO3- <=> ADP + Orthophosphate + Malonyl-CoA (R00742, EC 6.4.1.2). Catalysed by acetyl-CoA carboxylase, biotin carboxylase subunit: PMT9312_0062; acetyl-CoA carboxylase carboxyl transferase subunit alpha: PMT9312_0534; acetyl-CoA carboxylase carboxyl transferase subunit beta: PMT9312_0792; acetyl-CoA carboxylase biotin carboxyl carrier protein: PMT9312_0027.
Step 2: Malonyl-CoA => Malonyl-[acyl-carrier protein]. Malonyl-CoA + Acyl-carrier protein <=> CoA + Malonyl-[acyl-carrier protein] (R01626, EC 2.3.1.39). Catalysed by [acyl-carrier-protein] S-malonyltransferase: PMT9312_0139.
Step 3: From the substrate of step 1: Acetyl-CoA => Acetyl-[acyl-carrier protein]. Reaction R01624. No gene is listed for this step.
Step 4: Acetyl-[acyl-carrier protein] + Malonyl-[acyl-carrier protein] => Acetoacetyl-[acp]. Reaction R04355 (PMT9312_1702), as in step 1 of module M00083.
Alternative to steps 3-4: Acetyl-CoA + Malonyl-[acyl-carrier protein] => Acetoacetyl-[acp]. Acetyl-CoA + Malonyl-[acyl-carrier protein] <=> Acetoacetyl-[acp] + CoA + CO2 (R10707, EC 2.3.1.180). Catalysed by 3-oxoacyl-[acyl-carrier-protein] synthase III: PMT9312_0138.

## Further reactions
Hexadecanoic acid => Palmitoyl-CoA. ATP + Hexadecanoic acid + CoA <=> AMP + Palmitoyl-CoA + Diphosphate (R01280, EC 6.2.1.3). Catalysed by long-chain-fatty-acid---CoA ligase: PMT9312_0398.
Hexadecanoyl-[acp] => 3-Oxostearoyl-[acp]. Hexadecanoyl-[acp] + Malonyl-[acyl-carrier protein] <=> 3-Oxostearoyl-[acp] + Acyl-carrier protein + CO2 (R07762, EC 2.3.1.179). Catalysed by 3-oxoacyl-[acyl-carrier-protein] synthase II: PMT9312_1702.
3-Oxostearoyl-[acp] => (3R)-3-Hydroxyoctadecanoyl-[acyl-carrier protein]. 3-Oxostearoyl-[acp] + NADPH + H+ <=> (3R)-3-Hydroxyoctadecanoyl-[acyl-carrier protein] + NADP+ (R07763, EC 1.1.1.100). Catalysed by 3-oxoacyl-[acyl-carrier protein] reductase: PMT9312_0453.
(3R)-3-Hydroxyoctadecanoyl-[acyl-carrier protein] => (2E)-Octadecenoyl-[acp]. (3R)-3-Hydroxyoctadecanoyl-[acyl-carrier protein] <=> (2E)-Octadecenoyl-[acp] + H2O (R07764, EC 2.3.1.-, 4.2.1.-). Catalysed by 3-hydroxyacyl-[acyl-carrier-protein] dehydratase: PMT9312_1434.
(2E)-Octadecenoyl-[acp] => Octadecanoyl-[acyl-carrier protein]. (2E)-Octadecenoyl-[acp] + NADH + H+ <=> Octadecanoyl-[acyl-carrier protein] + NAD+ (R07765, EC 1.3.1.9). Catalysed by enoyl-[acyl-carrier protein] reductase I: PMT9312_0284.

## Modules complete in this genome
beta-Oxidation, acyl-CoA synthesis (M00086)
Fatty acid biosynthesis, initiation (M00082)
Fatty acid biosynthesis, elongation (M00083)
